Biosynthesis of amino acids - Breviolum minutum Mf 1.05b.01 (Symbiodinium minutum Mf 1.05b.01)
KEGG pathway smin01230
Organism: Breviolum minutum Mf 1.05b.01 (Symbiodinium minutum Mf 1.05b.01) (Eukaryotes > Eukaryota > Sar > Alveolata)
Projected from a reference pathway through KEGG orthologs, so not all of it need apply to this organism.
Class: Pathway map

This map presents a modular architecture of the biosynthesis pathways of twenty amino acids, which may be viewed as consisting of the core part and its extensions. The core part is the KEGG module for conversion of three-carbon compounds from glyceraldehyde-3P to pyruvate, together with the pathways around serine and glycine. This KEGG module is the most conserved one in the KEGG MODULE database and is found in almost all the completely sequenced genomes. The extensions are the pathways containing the reaction modules RM001, RM033, RM032, and RM002 for biosynthesis of branched-chain amino acids (left) and basic amino acids (bottom), and the pathways for biosynthesis of histidine and aromatic amino acids (top right). It is interesting to note that the so-called essential amino acids that cannot be synthesized in human and other organisms generally appear in these extensions. Furthermore, the bottom extension of basic amino acids appears to be most divergent containing multiple pathways for lysine biosynthesis and multiple gene sets for arginine biosynthesis.

Glycolysis, core module involving three-carbon compounds (module M00002, complete in this genome):
(1) Glycerone phosphate <=> D-Glyceraldehyde 3-phosphate. D-Glyceraldehyde 3-phosphate <=> Glycerone phosphate (R01015, EC 5.3.1.1). Catalysed by triosephosphate isomerase (TIM): symbB.v1.2.010986.t1 (v1.2.010986.t1), symbB.v1.2.016364.t1 (v1.2.016364.t1), symbB.v1.2.027513.t1 (v1.2.027513.t1).
(2) D-Glyceraldehyde 3-phosphate <=> 3-Phospho-D-glyceroyl phosphate. D-Glyceraldehyde 3-phosphate + Orthophosphate + NAD+ <=> 3-Phospho-D-glyceroyl phosphate + NADH + H+ (R01061, EC 1.2.1.12). Catalysed by glyceraldehyde 3-phosphate dehydrogenase (phosphorylating): symbB.v1.2.005898.t1 (v1.2.005898.t1), symbB.v1.2.010941.t1 (v1.2.010941.t1), symbB.v1.2.014732.t1 (v1.2.014732.t1), symbB.v1.2.014733.t1 (v1.2.014733.t1), symbB.v1.2.014736.t1 (v1.2.014736.t1), symbB.v1.2.014737.t1 (v1.2.014737.t1), symbB.v1.2.017605.t1 (v1.2.017605.t1), symbB.v1.2.017606.t1 (v1.2.017606.t1), symbB.v1.2.032427.t1 (v1.2.032427.t1), symbB.v1.2.032428.t1 (v1.2.032428.t1), symbB.v1.2.032429.t1 (v1.2.032429.t1), symbB.v1.2.032430.t1 (v1.2.032430.t1), symbB.v1.2.032431.t1 (v1.2.032431.t1), symbB.v1.2.033928.t1 (v1.2.033928.t1).
(3) 3-Phospho-D-glyceroyl phosphate <=> 3-Phospho-D-glycerate. ATP + 3-Phospho-D-glycerate <=> ADP + 3-Phospho-D-glyceroyl phosphate (R01512, EC 2.7.2.3). Catalysed by phosphoglycerate kinase: symbB.v1.2.001817.t1 (v1.2.001817.t1), symbB.v1.2.001818.t1 (v1.2.001818.t1), symbB.v1.2.013424.t1 (v1.2.013424.t1), symbB.v1.2.014029.t1 (v1.2.014029.t1), symbB.v1.2.017107.t1 (v1.2.017107.t1), symbB.v1.2.017366.t1 (v1.2.017366.t1), symbB.v1.2.019801.t1 (v1.2.019801.t1).
(4) 3-Phospho-D-glycerate <=> 2-Phospho-D-glycerate. 2-Phospho-D-glycerate <=> 3-Phospho-D-glycerate (R01518, EC 5.4.2.11). Catalysed by 2,3-bisphosphoglycerate-dependent phosphoglycerate mutase: symbB.v1.2.000209.t1 (v1.2.000209.t1), symbB.v1.2.007680.t1 (v1.2.007680.t1), symbB.v1.2.019595.t1 (v1.2.019595.t1), symbB.v1.2.019595.t4 (v1.2.019595.t4), symbB.v1.2.041616.t1 (v1.2.041616.t1); 2,3-bisphosphoglycerate-dependent phosphoglycerate mutase: symbB.v1.2.032699.t1 (v1.2.032699.t1).
(5) 2-Phospho-D-glycerate <=> Phosphoenolpyruvate. 2-Phospho-D-glycerate <=> Phosphoenolpyruvate + H2O (R00658, EC 4.2.1.11). Catalysed by enolase 1/2/3: symbB.v1.2.009720.t1 (v1.2.009720.t1), symbB.v1.2.010958.t1 (v1.2.010958.t1), symbB.v1.2.013424.t2 (v1.2.013424.t2), symbB.v1.2.013424.t5 (v1.2.013424.t5), symbB.v1.2.013644.t1 (v1.2.013644.t1), symbB.v1.2.022162.t1 (v1.2.022162.t1), symbB.v1.2.029329.t1 (v1.2.029329.t1), symbB.v1.2.035331.t1 (v1.2.035331.t1).
(6) Phosphoenolpyruvate => Pyruvate. ATP + Pyruvate <=> ADP + Phosphoenolpyruvate (R00200, EC 2.7.1.40). Catalysed by pyruvate kinase: symbB.v1.2.004803.t1 (v1.2.004803.t1), symbB.v1.2.010300.t1 (v1.2.010300.t1), symbB.v1.2.024672.t1 (v1.2.024672.t1).

Pentose phosphate pathway, non-oxidative phase, fructose-6P => ribose-5P (module M00007, complete in this genome):
(1) D-Fructose 6-phosphate + D-Glyceraldehyde 3-phosphate <=> D-Erythrose 4-phosphate + D-Xylulose 5-phosphate (R01067, EC 2.2.1.1). Catalysed by transketolase: symbB.v1.2.025849.t1 (v1.2.025849.t1), symbB.v1.2.032068.t1 (v1.2.032068.t1).
(2) D-Erythrose 4-phosphate + D-Fructose 6-phosphate <=> Sedoheptulose 7-phosphate + D-Glyceraldehyde 3-phosphate. Sedoheptulose 7-phosphate + D-Glyceraldehyde 3-phosphate <=> D-Erythrose 4-phosphate + D-Fructose 6-phosphate (R08575, EC 2.2.1.2). Catalysed by transaldolase: symbB.v1.2.001275.t1 (v1.2.001275.t1), symbB.v1.2.027083.t1 (v1.2.027083.t1), symbB.v1.2.027083.t2 (v1.2.027083.t2).
(3) Sedoheptulose 7-phosphate + D-Glyceraldehyde 3-phosphate <=> D-Ribose 5-phosphate + D-Xylulose 5-phosphate (R01641, EC 2.2.1.1). Catalysed by transketolase: symbB.v1.2.025849.t1, symbB.v1.2.032068.t1.
(4) D-Xylulose 5-phosphate <=> D-Ribulose 5-phosphate. D-Ribulose 5-phosphate <=> D-Xylulose 5-phosphate (R01529, EC 5.1.3.1). Catalysed by ribulose-phosphate 3-epimerase: symbB.v1.2.004558.t1 (v1.2.004558.t1), symbB.v1.2.041052.t1 (v1.2.041052.t1).
(5) D-Ribulose 5-phosphate <=> D-Ribose 5-phosphate. D-Ribose 5-phosphate <=> D-Ribulose 5-phosphate (R01056, EC 5.3.1.6). Catalysed by ribose 5-phosphate isomerase A: symbB.v1.2.015857.t2 (v1.2.015857.t2), symbB.v1.2.015860.t1 (v1.2.015860.t1), symbB.v1.2.019149.t1 (v1.2.019149.t1).

Methionine biosynthesis, aspartate => homoserine => methionine (module M00017, partly present):
(1) L-Aspartate => 4-Phospho-L-aspartate. ATP + L-Aspartate <=> ADP + 4-Phospho-L-aspartate (R00480, EC 2.7.2.4). Catalysed by aspartate kinase: symbB.v1.2.017803.t1 (v1.2.017803.t1); bifunctional aspartokinase / homoserine dehydrogenase 1: symbB.v1.2.003412.t1 (v1.2.003412.t1), symbB.v1.2.003791.t1 (v1.2.003791.t1), symbB.v1.2.024647.t1 (v1.2.024647.t1).
(2) 4-Phospho-L-aspartate => L-Aspartate 4-semialdehyde. L-Aspartate 4-semialdehyde + Orthophosphate + NADP+ <=> 4-Phospho-L-aspartate + NADPH + H+ (R02291, EC 1.2.1.11). Catalysed by aspartate-semialdehyde dehydrogenase: symbB.v1.2.028775.t1 (v1.2.028775.t1).
(3) L-Aspartate 4-semialdehyde => L-Homoserine. L-Homoserine + NAD+ <=> L-Aspartate 4-semialdehyde + NADH + H+ (R01773, EC 1.1.1.3). Catalysed by bifunctional aspartokinase / homoserine dehydrogenase 1: symbB.v1.2.003412.t1, symbB.v1.2.003791.t1, symbB.v1.2.024647.t1. Alternatively: L-Homoserine + NADP+ <=> L-Aspartate 4-semialdehyde + NADPH + H+ (R01775, EC 1.1.1.3). Catalysed by bifunctional aspartokinase / homoserine dehydrogenase 1: symbB.v1.2.003412.t1, symbB.v1.2.003791.t1, symbB.v1.2.024647.t1.
(4) L-Homoserine => O-Succinyl-L-homoserine. Reaction R01777. No gene is listed for this step.
(5) O-Succinyl-L-homoserine => L-Cystathionine. O-Succinyl-L-homoserine + L-Cysteine <=> L-Cystathionine + Succinate (R03260, EC 2.5.1.48). Catalysed by cystathionine gamma-synthase: symbB.v1.2.027896.t1 (v1.2.027896.t1).
(6) From the product of step 3: L-Homoserine => O-Phospho-L-homoserine. Reaction R01771. No gene is listed for this step.
(7) O-Phospho-L-homoserine => L-Cystathionine. Reaction R13363. No gene is listed for this step.
(8) L-Cystathionine => L-Homocysteine. L-Cystathionine + H2O <=> L-Homocysteine + Ammonia + Pyruvate (R01286, EC 4.4.1.13). Catalysed by cysteine-S-conjugate beta-lyase: symbB.v1.2.014857.t1 (v1.2.014857.t1).
(9) L-Homocysteine => L-Methionine. 5-Methyltetrahydrofolate + L-Homocysteine <=> Tetrahydrofolate + L-Methionine (R00946, EC 2.1.1.13). Catalysed by 5-methyltetrahydrofolate--homocysteine methyltransferase: symbB.v1.2.000348.t1 (v1.2.000348.t1), symbB.v1.2.032296.t1 (v1.2.032296.t1).

Valine/isoleucine biosynthesis, pyruvate => valine / 2-oxobutanoate => isoleucine (module M00019, partly present):
(1) Pyruvate => (S)-2-Acetolactate. (S)-2-Acetolactate + CO2 <=> 2 Pyruvate (R00226, EC 2.2.1.6). Catalysed by acetolactate synthase I/II/III large subunit: symbB.v1.2.032800.t1 (v1.2.032800.t1).
(2) (S)-2-Acetolactate => 3-Hydroxy-3-methyl-2-oxobutanoic acid. Reaction R05071. No gene is listed for this step.
(3) 3-Hydroxy-3-methyl-2-oxobutanoic acid => (R)-2,3-Dihydroxy-3-methylbutanoate. Reaction R04440. No gene is listed for this step.
(4) (R)-2,3-Dihydroxy-3-methylbutanoate => 3-Methyl-2-oxobutanoic acid. (R)-2,3-Dihydroxy-3-methylbutanoate <=> 3-Methyl-2-oxobutanoic acid + H2O (R04441, EC 4.2.1.9). Catalysed by dihydroxy-acid dehydratase: symbB.v1.2.004819.t1 (v1.2.004819.t1), symbB.v1.2.025894.t1 (v1.2.025894.t1).
(5) 3-Methyl-2-oxobutanoic acid <=> L-Valine. L-Valine + 2-Oxoglutarate <=> 3-Methyl-2-oxobutanoic acid + L-Glutamate (R01214, EC 2.6.1.42). Catalysed by branched-chain amino acid aminotransferase: symbB.v1.2.005061.t1 (v1.2.005061.t1), symbB.v1.2.008358.t1 (v1.2.008358.t1), symbB.v1.2.008358.t2 (v1.2.008358.t2).
(6) New starting compound: 2-Oxobutanoate => (S)-2-Aceto-2-hydroxybutanoate. Pyruvate + 2-Oxobutanoate <=> (S)-2-Aceto-2-hydroxybutanoate + CO2 (R08648, EC 2.2.1.6). Catalysed by acetolactate synthase I/II/III large subunit: symbB.v1.2.032800.t1.
(7) (S)-2-Aceto-2-hydroxybutanoate => (R)-3-Hydroxy-3-methyl-2-oxopentanoate. Reaction R05069. No gene is listed for this step.
(8) (R)-3-Hydroxy-3-methyl-2-oxopentanoate => (R)-2,3-Dihydroxy-3-methylpentanoate. Reaction R05068. No gene is listed for this step.
(9) (R)-2,3-Dihydroxy-3-methylpentanoate => (S)-3-Methyl-2-oxopentanoic acid. (R)-2,3-Dihydroxy-3-methylpentanoate <=> (S)-3-Methyl-2-oxopentanoic acid + H2O (R05070, EC 4.2.1.9). Catalysed by dihydroxy-acid dehydratase: symbB.v1.2.004819.t1, symbB.v1.2.025894.t1.
(10) (S)-3-Methyl-2-oxopentanoic acid <=> L-Isoleucine. L-Isoleucine + 2-Oxoglutarate <=> (S)-3-Methyl-2-oxopentanoic acid + L-Glutamate (R02199, EC 2.6.1.42). Catalysed by branched-chain amino acid aminotransferase: symbB.v1.2.005061.t1, symbB.v1.2.008358.t1, symbB.v1.2.008358.t2.

Lysine biosynthesis, DAP dehydrogenase pathway, aspartate => lysine (module M00526, partly present):
(1) L-Aspartate => 4-Phospho-L-aspartate. Reaction R00480 (symbB.v1.2.017803.t1, symbB.v1.2.003412.t1, symbB.v1.2.003791.t1, symbB.v1.2.024647.t1), as in step 1 of module M00017.
(2) 4-Phospho-L-aspartate => L-Aspartate 4-semialdehyde. Reaction R02291 (symbB.v1.2.028775.t1), as in step 2 of module M00017.
(3) L-Aspartate 4-semialdehyde => (2S,4S)-4-Hydroxy-2,3,4,5-tetrahydrodipicolinate. L-Aspartate 4-semialdehyde + Pyruvate <=> (2S,4S)-4-Hydroxy-2,3,4,5-tetrahydrodipicolinate + H2O (R10147, EC 4.3.3.7). Catalysed by 4-hydroxy-tetrahydrodipicolinate synthase: symbB.v1.2.006479.t1 (v1.2.006479.t1).
(4) (2S,4S)-4-Hydroxy-2,3,4,5-tetrahydrodipicolinate => 2,3,4,5-Tetrahydrodipicolinate. 2,3,4,5-Tetrahydrodipicolinate + NAD+ + H2O <=> (2S,4S)-4-Hydroxy-2,3,4,5-tetrahydrodipicolinate + NADH + H+ (R04198, EC 1.17.1.8). Catalysed by 4-hydroxy-tetrahydrodipicolinate reductase: symbB.v1.2.017862.t1 (v1.2.017862.t1). Alternatively: 2,3,4,5-Tetrahydrodipicolinate + NADP+ + H2O <=> (2S,4S)-4-Hydroxy-2,3,4,5-tetrahydrodipicolinate + NADPH + H+ (R04199, EC 1.17.1.8). Catalysed by 4-hydroxy-tetrahydrodipicolinate reductase: symbB.v1.2.017862.t1.
(5) 2,3,4,5-Tetrahydrodipicolinate => L-2-Amino-6-oxoheptanedioate. L-2-Amino-6-oxoheptanedioate <=> 2,3,4,5-Tetrahydrodipicolinate + H2O (R04336). Non-enzymatic.
(6) L-2-Amino-6-oxoheptanedioate => meso-2,6-Diaminoheptanedioate. Reaction R02755. No gene is listed for this step.
(7) meso-2,6-Diaminoheptanedioate => L-Lysine. Reaction R00451. No gene is listed for this step.

Tryptophan biosynthesis, chorismate => tryptophan (module M00023, partly present):
(1) Chorismate => Anthranilate. Chorismate + Ammonia <=> Anthranilate + Pyruvate + H2O (R00985, EC 4.1.3.27). Catalysed by anthranilate synthase / indole-3-glycerol phosphate synthase / phosphoribosylanthranilate isomerase: symbB.v1.2.022171.t1 (v1.2.022171.t1). Alternatively: Chorismate + L-Glutamine <=> Anthranilate + Pyruvate + L-Glutamate (R00986, EC 4.1.3.27). Catalysed by anthranilate synthase / indole-3-glycerol phosphate synthase / phosphoribosylanthranilate isomerase: symbB.v1.2.022171.t1.
(2) Anthranilate => N-(5-Phospho-D-ribosyl)anthranilate. Reaction R01073. No gene is listed for this step.
(3) N-(5-Phospho-D-ribosyl)anthranilate <=> 1-(2-Carboxyphenylamino)-1-deoxy-D-ribulose 5-phosphate (R03509, EC 5.3.1.24). Catalysed by anthranilate synthase / indole-3-glycerol phosphate synthase / phosphoribosylanthranilate isomerase: symbB.v1.2.022171.t1.
(4) 1-(2-Carboxyphenylamino)-1-deoxy-D-ribulose 5-phosphate => Indoleglycerol phosphate. 1-(2-Carboxyphenylamino)-1-deoxy-D-ribulose 5-phosphate <=> Indoleglycerol phosphate + CO2 + H2O (R03508, EC 4.1.1.48). Catalysed by anthranilate synthase / indole-3-glycerol phosphate synthase / phosphoribosylanthranilate isomerase: symbB.v1.2.022171.t1.
(5) Indoleglycerol phosphate => L-Tryptophan. L-Serine + Indoleglycerol phosphate <=> L-Tryptophan + D-Glyceraldehyde 3-phosphate + H2O (R02722, EC 4.2.1.20). Catalysed by tryptophan synthase: symbB.v1.2.000731.t1 (v1.2.000731.t1).

Ornithine biosynthesis, glutamate => ornithine (module M00028, partly present):
(1) L-Glutamate => N-Acetyl-L-glutamate. Acetyl-CoA + L-Glutamate <=> CoA + N-Acetyl-L-glutamate (R00259, EC 2.3.1.1). Catalysed by glutamate N-acetyltransferase / amino-acid N-acetyltransferase: symbB.v1.2.009425.t1 (v1.2.009425.t1).
(2) N-Acetyl-L-glutamate => N-Acetyl-L-glutamate 5-phosphate. Reaction R02649. No gene is listed for this step.
(3) N-Acetyl-L-glutamate 5-phosphate => N-Acetyl-L-glutamate 5-semialdehyde. Reaction R03443. No gene is listed for this step.
(4) N-Acetyl-L-glutamate 5-semialdehyde => N-Acetylornithine. N-Acetylornithine + 2-Oxoglutarate <=> N-Acetyl-L-glutamate 5-semialdehyde + L-Glutamate (R02283, EC 2.6.1.11). Catalysed by acetylornithine aminotransferase: symbB.v1.2.011506.t1 (v1.2.011506.t1).
(5) N-Acetylornithine => L-Ornithine. N-Acetylornithine + H2O <=> Acetate + L-Ornithine (R00669, EC 3.5.1.14, 3.5.1.16). Catalysed by acetylornithine deacetylase: symbB.v1.2.005807.t1 (v1.2.005807.t1); aminoacylase: symbB.v1.2.025325.t1 (v1.2.025325.t1). Alternatively: N-Acetylornithine + L-Glutamate <=> L-Ornithine + N-Acetyl-L-glutamate (R02282, EC 2.3.1.35). Catalysed by glutamate N-acetyltransferase / amino-acid N-acetyltransferase: symbB.v1.2.009425.t1.

Serine biosynthesis, glycerate-3P => serine (module M00020, partly present):
(1) 3-Phospho-D-glycerate <=> 3-Phosphonooxypyruvate. Reaction R01513. No gene is listed for this step.
(2) 3-Phosphonooxypyruvate <=> O-Phospho-L-serine. O-Phospho-L-serine + 2-Oxoglutarate <=> 3-Phosphonooxypyruvate + L-Glutamate (R04173, EC 2.6.1.52). Catalysed by phosphoserine aminotransferase: symbB.v1.2.020750.t1 (v1.2.020750.t1), symbB.v1.2.038974.t1 (v1.2.038974.t1).
(3) O-Phospho-L-serine => L-Serine. O-Phospho-L-serine + H2O <=> L-Serine + Orthophosphate (R00582, EC 3.1.3.3). Catalysed by phosphoserine phosphatase: symbB.v1.2.015670.t1 (v1.2.015670.t1), symbB.v1.2.040660.t1 (v1.2.040660.t1).

Phenylalanine biosynthesis, chorismate => phenylpyruvate => phenylalanine (module M00024, partly present):
(1) Chorismate <=> Prephenate (R01715, EC 5.4.99.5). Catalysed by chorismate mutase: symbB.v1.2.005849.t1 (v1.2.005849.t1).
(2) Prephenate => Phenylpyruvate. Reaction R01373. No gene is listed for this step.
(3) Phenylpyruvate => L-Phenylalanine. L-Phenylalanine + 2-Oxoglutarate <=> Phenylpyruvate + L-Glutamate (R00694, EC 2.6.1.5, 2.6.1.57). Catalysed by aromatic amino acid aminotransferase I / 2-aminoadipate transaminase: symbB.v1.2.016220.t1 (v1.2.016220.t1).

Formaldehyde assimilation, ribulose monophosphate pathway (module M00345, partly present):
(1) D-Ribulose 5-phosphate + Formaldehyde <=> D-arabino-Hex-3-ulose 6-phosphate. Reaction R05338. No gene is listed for this step.
(2) D-arabino-Hex-3-ulose 6-phosphate <=> D-Fructose 6-phosphate. Reaction R05339. No gene is listed for this step.
(3) D-Fructose 6-phosphate <=> D-Fructose 1,6-bisphosphate. ATP + D-Fructose 6-phosphate <=> ADP + D-Fructose 1,6-bisphosphate (R00756, EC 2.7.1.11). Catalysed by 6-phosphofructokinase 1: symbB.v1.2.003201.t1 (v1.2.003201.t1), symbB.v1.2.014104.t2 (v1.2.014104.t2), symbB.v1.2.014104.t3 (v1.2.014104.t3), symbB.v1.2.014111.t1 (v1.2.014111.t1), symbB.v1.2.030486.t1 (v1.2.030486.t1).
(4) D-Fructose 1,6-bisphosphate <=> D-Glyceraldehyde 3-phosphate. D-Fructose 1,6-bisphosphate <=> Glycerone phosphate + D-Glyceraldehyde 3-phosphate (R01068, EC 4.1.2.13). Catalysed by fructose-bisphosphate aldolase, class I: symbB.v1.2.002934.t1 (v1.2.002934.t1), symbB.v1.2.028484.t1 (v1.2.028484.t1), symbB.v1.2.028485.t1 (v1.2.028485.t1), symbB.v1.2.028485.t2 (v1.2.028485.t2), symbB.v1.2.030990.t1 (v1.2.030990.t1); fructose-bisphosphate aldolase, class II: symbB.v1.2.000473.t1 (v1.2.000473.t1), symbB.v1.2.006268.t1 (v1.2.006268.t1), symbB.v1.2.009645.t1 (v1.2.009645.t1), symbB.v1.2.009646.t1 (v1.2.009646.t1), symbB.v1.2.011223.t1 (v1.2.011223.t1), symbB.v1.2.017910.t1 (v1.2.017910.t1), symbB.v1.2.025784.t1 (v1.2.025784.t1), symbB.v1.2.025786.t1 (v1.2.025786.t1).

Proline biosynthesis, glutamate => proline (module M00015, partly present):
(1) L-Glutamate => L-Glutamyl 5-phosphate. ATP + L-Glutamate <=> ADP + L-Glutamyl 5-phosphate (R00239, EC 2.7.2.11). Catalysed by glutamate 5-kinase: symbB.v1.2.034393.t1 (v1.2.034393.t1).
(2) L-Glutamyl 5-phosphate => L-Glutamate 5-semialdehyde. Reaction R03313. No gene is listed for this step.
(3) L-Glutamate 5-semialdehyde => (S)-1-Pyrroline-5-carboxylate. L-Glutamate 5-semialdehyde <=> (S)-1-Pyrroline-5-carboxylate + H2O (R03314). Non-enzymatic.
(4) (S)-1-Pyrroline-5-carboxylate => L-Proline. L-Proline + NADP+ <=> (S)-1-Pyrroline-5-carboxylate + NADPH + H+ (R01251, EC 1.5.1.2). Catalysed by pyrroline-5-carboxylate reductase: symbB.v1.2.015943.t1 (v1.2.015943.t1).

Further reactions:
N-Acetyl-L-citrulline => L-Citrulline. N-Acetyl-L-citrulline + H2O <=> Acetate + L-Citrulline (R09107, EC 3.5.1.16). Catalysed by acetylornithine deacetylase: symbB.v1.2.005807.t1.
Phosphoenolpyruvate + D-Erythrose 4-phosphate => 2-Dehydro-3-deoxy-D-arabino-heptonate 7-phosphate. Phosphoenolpyruvate + D-Erythrose 4-phosphate + H2O <=> 2-Dehydro-3-deoxy-D-arabino-heptonate 7-phosphate + Orthophosphate (R01826, EC 2.5.1.54). Catalysed by 3-deoxy-7-phosphoheptulonate synthase: symbB.v1.2.003103.t1 (v1.2.003103.t1), symbB.v1.2.020171.t1 (v1.2.020171.t1).
Shikimate 3-phosphate => 5-O-(1-Carboxyvinyl)-3-phosphoshikimate. Phosphoenolpyruvate + Shikimate 3-phosphate <=> Orthophosphate + 5-O-(1-Carboxyvinyl)-3-phosphoshikimate (R03460, EC 2.5.1.19). Catalysed by 3-phosphoshikimate 1-carboxyvinyltransferase: symbB.v1.2.039368.t1 (v1.2.039368.t1).
5-O-(1-Carboxyvinyl)-3-phosphoshikimate => Chorismate. 5-O-(1-Carboxyvinyl)-3-phosphoshikimate <=> Chorismate + Orthophosphate (R01714, EC 4.2.3.5). Catalysed by chorismate synthase: symbB.v1.2.021308.t1 (v1.2.021308.t1).
L-Methionine => S-Adenosyl-L-methionine. Orthophosphate + Diphosphate + S-Adenosyl-L-methionine <=> ATP + L-Methionine + H2O (R00177, EC 2.5.1.6). Catalysed by S-adenosylmethionine synthetase: symbB.v1.2.000238.t1 (v1.2.000238.t1), symbB.v1.2.006064.t1 (v1.2.006064.t1), symbB.v1.2.032756.t1 (v1.2.032756.t1).
O-Phospho-L-homoserine => L-Threonine. O-Phospho-L-homoserine + H2O <=> L-Threonine + Orthophosphate (R01466, EC 4.2.3.1). Catalysed by threonine synthase: symbB.v1.2.001537.t1 (v1.2.001537.t1).
3-(4-Hydroxyphenyl)pyruvate => L-Tyrosine. L-Tyrosine + 2-Oxoglutarate <=> 3-(4-Hydroxyphenyl)pyruvate + L-Glutamate (R00734, EC 2.6.1.5, 2.6.1.57). Catalysed by aromatic amino acid aminotransferase I / 2-aminoadipate transaminase: symbB.v1.2.016220.t1.
Oxaloacetate + Acetyl-CoA => Citrate. Citrate + CoA <=> Acetyl-CoA + H2O + Oxaloacetate (R00351, EC 2.3.3.1). Catalysed by citrate synthase: symbB.v1.2.015872.t1 (v1.2.015872.t1), symbB.v1.2.015872.t2 (v1.2.015872.t2), symbB.v1.2.022530.t1 (v1.2.022530.t1).
L-Serine + L-Homocysteine => L-Cystathionine. L-Serine + L-Homocysteine <=> L-Cystathionine + H2O (R01290, EC 4.2.1.22). Catalysed by cystathionine beta-synthase: symbB.v1.2.004841.t1 (v1.2.004841.t1).
D-Ribose 5-phosphate => 5-Phospho-alpha-D-ribose 1-diphosphate. ATP + D-Ribose 5-phosphate <=> AMP + 5-Phospho-alpha-D-ribose 1-diphosphate (R01049, EC 2.7.6.1). Catalysed by ribose-phosphate pyrophosphokinase: symbB.v1.2.003470.t1 (v1.2.003470.t1), symbB.v1.2.019810.t1 (v1.2.019810.t1).
N-(5'-Phospho-D-1'-ribulosylformimino)-5-amino-1-(5''-phospho-D-ribosyl)-4-imidazolecarboxamide => D-erythro-1-(Imidazol-4-yl)glycerol 3-phosphate. N-(5'-Phospho-D-1'-ribulosylformimino)-5-amino-1-(5''-phospho-D-ribosyl)-4-imidazolecarboxamide + L-Glutamine <=> D-erythro-1-(Imidazol-4-yl)glycerol 3-phosphate + 1-(5'-Phosphoribosyl)-5-amino-4-imidazolecarboxamide + L-Glutamate (R04558, EC 4.3.2.10). Catalysed by imidazole glycerol-phosphate synthase: symbB.v1.2.010568.t1 (v1.2.010568.t1).
D-erythro-1-(Imidazol-4-yl)glycerol 3-phosphate => 3-(Imidazol-4-yl)-2-oxopropyl phosphate. D-erythro-1-(Imidazol-4-yl)glycerol 3-phosphate <=> 3-(Imidazol-4-yl)-2-oxopropyl phosphate + H2O (R03457, EC 4.2.1.19). Catalysed by imidazoleglycerol-phosphate dehydratase: symbB.v1.2.030446.t1 (v1.2.030446.t1).
2-Oxoadipate <=> L-2-Aminoadipate. L-2-Aminoadipate + 2-Oxoglutarate <=> 2-Oxoadipate + L-Glutamate (R01939, EC 2.6.1.39). Catalysed by aromatic amino acid aminotransferase I / 2-aminoadipate transaminase: symbB.v1.2.016220.t1.
alpha-Isopropylmalate => (2R,3S)-3-Isopropylmalate. (2R,3S)-3-Isopropylmalate <=> alpha-Isopropylmalate (R10170, EC 4.2.1.33). Catalysed by 3-isopropylmalate dehydratase: symbB.v1.2.006892.t1 (v1.2.006892.t1).
L-Aspartate => L-Asparagine. ATP + L-Aspartate + L-Glutamine + H2O <=> AMP + Diphosphate + L-Asparagine + L-Glutamate (R00578, EC 6.3.5.4). Catalysed by asparagine synthase (glutamine-hydrolysing): symbB.v1.2.003924.t1 (v1.2.003924.t1), symbB.v1.2.008321.t1 (v1.2.008321.t1).
L-Glutamate => L-Glutamine. ATP + L-Glutamate + Ammonia <=> ADP + Orthophosphate + L-Glutamine (R00253, EC 6.3.1.2). Catalysed by glutamine synthetase: symbB.v1.2.019913.t1 (v1.2.019913.t1), symbB.v1.2.021192.t1 (v1.2.021192.t1), symbB.v1.2.021193.t1 (v1.2.021193.t1), symbB.v1.2.024504.t1 (v1.2.024504.t1), symbB.v1.2.034154.t1 (v1.2.034154.t1), symbB.v1.2.034155.t1 (v1.2.034155.t1).
L-Threonine <=> Glycine. L-Threonine <=> Glycine + Acetaldehyde (R00751, EC 4.1.2.48). Catalysed by threonine aldolase: symbB.v1.2.008854.t1 (v1.2.008854.t1).
Glycine <=> L-Serine. 5,10-Methylenetetrahydrofolate + Glycine + H2O <=> Tetrahydrofolate + L-Serine (R00945, EC 2.1.2.1). Catalysed by glycine hydroxymethyltransferase: symbB.v1.2.005735.t1 (v1.2.005735.t1), symbB.v1.2.008077.t1 (v1.2.008077.t1), symbB.v1.2.018420.t1 (v1.2.018420.t1), symbB.v1.2.021524.t1 (v1.2.021524.t1), symbB.v1.2.022141.t1 (v1.2.022141.t1), symbB.v1.2.036311.t1 (v1.2.036311.t1).
2-Oxoglutarate <=> L-Glutamate. L-Alanine + 2-Oxoglutarate <=> Pyruvate + L-Glutamate (R00258, EC 2.6.1.2). Catalysed by alanine transaminase: symbB.v1.2.010609.t1 (v1.2.010609.t1), symbB.v1.2.011053.t1 (v1.2.011053.t1), symbB.v1.2.011053.t2 (v1.2.011053.t2), symbB.v1.2.011053.t3 (v1.2.011053.t3), symbB.v1.2.014760.t1 (v1.2.014760.t1).
(S)-1-Pyrroline-5-carboxylate => L-Proline. L-Proline + NAD+ <=> (S)-1-Pyrroline-5-carboxylate + NADH + H+ (R01248, EC 1.5.1.2). Catalysed by pyrroline-5-carboxylate reductase: symbB.v1.2.015943.t1.
L-Phenylalanine => L-Tyrosine. Tetrahydrobiopterin + L-Phenylalanine + Oxygen <=> Dihydrobiopterin + L-Tyrosine + H2O (R01795, EC 1.14.16.1). Catalysed by phenylalanine-4-hydroxylase: symbB.v1.2.028016.t1 (v1.2.028016.t1), symbB.v1.2.028017.t1 (v1.2.028017.t1).
L-Histidinol => L-Histidine. L-Histidinol + 2 NAD+ + H2O <=> L-Histidine + 2 NADH + 2 H+ (R01158, EC 1.1.1.23). Catalysed by histidinol dehydrogenase: symbB.v1.2.004318.t1 (v1.2.004318.t1).
L-Leucine <=> 4-Methyl-2-oxopentanoate. L-Leucine + 2-Oxoglutarate <=> 4-Methyl-2-oxopentanoate + L-Glutamate (R01090, EC 2.6.1.42). Catalysed by branched-chain amino acid aminotransferase: symbB.v1.2.005061.t1, symbB.v1.2.008358.t1, symbB.v1.2.008358.t2.

Modules complete in this genome:
Glycolysis, core module involving three-carbon compounds (M00002)
PRPP biosynthesis, ribose-5P => PRPP (M00005)
Pentose phosphate pathway, non-oxidative phase, fructose-6P => ribose-5P (M00007)
